AGORA2 Streptococcus mutans NLML8: Lysine metabolism
Organism: Streptococcus mutans NLML8
10 reactions and 11 genes.

1. Lysine biosynthesis AAA pathway 2/AcetylCoA to Lysine
   N2-Acetyl-L-aminoadipyl-delta-phosphate + NADPH => N2-Acetyl-L-aminoadipate semialdehyde + NADP+ + phosphate  (cytosol)
   Genes: SMU88_RS08875 or WP_002300229.1

2. N2-(D-1-carboxylethyl)-L-lysine:NADP+ oxidoreductase (L-lysine-forming)
   H2O + Lysopine + NADP+ <=> H+ + L-lysine + NADPH + Pyruvate  (cytosol)
   Genes: WP_002263447.1 or SMU88_RS02075

3. 4-hydroxy-tetrahydrodipicolinate synthase
   L-Aspartate 4-semialdehyde + Pyruvate <=> 4-hydroxy-tetrahydrodipicolinate + H2O + H+  (cytosol)
   Genes: 857115.3.91.peg

4. 4-hydroxy-tetrahydrodipicolinate reductase
   4-hydroxy-tetrahydrodipicolinate + H+ + NADH <=> H2O + NAD+ + 2,3,4,5-Tetrahydrodipicolinate  (cytosol)
   Genes: 857115.3.1343.peg

5. L,L-diaminopimelate aminotransferase (irreversible)
   L-glutamate + H2O + H+ + 2,3,4,5-Tetrahydrodipicolinate => LL-2,6-Diaminoheptanedioate + 2-Oxoglutarate  (cytosol)
   Genes: 857115.3.1692.peg

6. diaminopimelate epimerase, EC 5.1.1.7
   LL-2,6-Diaminoheptanedioate <=> meso-2,6-Diaminoheptanedioate  (cytosol)
   Genes: I6L88_RS05240 [WP_002261952.1]

7. Acetyl-L,L-diaminopimelate aminotransferase, EC 2.6.1.-
   2-Oxoglutarate + N6-Acetyl-LL-2,6-diaminoheptanedioate <=> N Acetyl L 2 amino 6 oxopimelate + L-glutamate  (cytosol)
   Genes: 857115.3.1453.peg

8. 2,3,4,5-Tetrahydrodipicolinate:NAD+ oxidoreductase
   NAD+ + 2,3,4,5-Tetrahydrodipicolinate <=> 2,3-Dihydrodipicolinate + H+ + NADH  (cytosol)
   Genes: WP_002270148.1

9. dihydrodipicolinate reductase (NADPH), EC 1.3.1.26
   2,3-Dihydrodipicolinate + H+ + NADPH => NADP+ + 2,3,4,5-Tetrahydrodipicolinate  (cytosol)
   Genes: WP_002270148.1

10. N-acetyl-L,L-diaminopimelate deacetylase irreversible
   H2O + N6-Acetyl-LL-2,6-diaminoheptanedioate => LL-2,6-Diaminoheptanedioate + Acetate  (cytosol)
   Genes: SMU88_RS02195